One subsystem of C_acetobutylicum (DriesClose/Validation-PaRMMoSaHN), a genome-scale metabolic model of an organism or community that the file does not name: 35 reactions and 9 genes.

1. Ethanol:NAD+ oxidoreductase, EC 1.1.1.1
   NAD + Ethanol ⇌ H+ + NADH + Acetaldehyde  (cytosol)
   Genes: BCPNCO_17245 or BCPNCO_19285 or BCPNCO_19935

2. Glycerol:NAD+ oxidoreductase, EC 1.1.1.1
   NAD + Glycerol ⇌ H+ + NADH + D-Glyceraldehyde  (cytosol)
   Genes: BCPNCO_10105 or BCPNCO_17245 or BCPNCO_19285 or BCPNCO_19935

3. Retinol:NAD+ oxidoreductase, EC 1.1.1.1
   NAD + Retinol ⇌ H+ + NADH + Retinal  (cytosol)
   Genes: BCPNCO_17050 or BCPNCO_17245 or BCPNCO_19285 or BCPNCO_19935

4. Tryptamine:oxygen oxidoreductase(deaminating)(flavin-containing), EC 1.4.3.4, 1.4.3.9
   H2O + O2 + Tryptamine → H2O2 + NH3 + Indoleacetaldehyde  (cytosol)
   Genes: BCPNCO_18240

5. Propane-1,3-diol:NAD+ 1-oxidoreductase, EC 1.1.1.1
   H+ + NADH + Propanal ⇌ NAD + Optal  (cytosol)
   Genes: BCPNCO_16855 or BCPNCO_16860 or BCPNCO_17245 or BCPNCO_19285 or BCPNCO_19415 or BCPNCO_19935

6. Tyramine:oxygen oxidoreductase(deaminating)(flavin-containing), EC 1.4.3.4, 1.4.3.9
   H2O + O2 + Tyramine → H2O2 + NH3 + 4-Hydroxyphenylacetaldehyde  (cytosol)
   Genes: BCPNCO_18240

7. 4-Hydroxyphenylethanol:NAD+ oxidoreductase, EC 1.1.1.1
   NAD + Tyrosol ⇌ H+ + NADH + 4-Hydroxyphenylacetaldehyde  (cytosol)
   Genes: BCPNCO_17245 or BCPNCO_19285 or BCPNCO_19935

8. Aminoacetone:oxygen oxidoreductase(deaminating)(flavin-containing), EC 1.4.3.4, 1.4.3.9
   H2O + O2 + Aminoacetone → H2O2 + NH3 + 2-Oxopropanal  (cytosol)
   Genes: BCPNCO_18240

9. 4-[(1R)-2-Amino-1-hydroxyethyl]-1,2-benzenediol:oxygen oxidoreductase(deaminating)(flavin-containing), EC 1.4.3.4, 1.4.3.9
   H2O + O2 + Arterenol → H2O2 + NH3 + 3,4-Dihydroxymandelaldehyde  (cytosol)
   Genes: BCPNCO_18240

10. 3,4-Dihydroxyphenylethyleneglycol:NAD+ oxidoreductase, EC 1.1.1.1
   NAD + 3,4-Dihydroxyphenylethyleneglycol ⇌ H+ + NADH + 3,4-Dihydroxymandelaldehyde  (cytosol)
   Genes: BCPNCO_17245 or BCPNCO_19285 or BCPNCO_19935

11. Phenylethylalcohol:NAD+ oxidoreductase, EC 1.1.1.1
   NAD + 2-phenylethanol ⇌ H+ + NADH + alpha-Tolualdehyde  (cytosol)
   Genes: BCPNCO_17245 or BCPNCO_19285 or BCPNCO_19935

12. Phenethylamine:oxygen oxidoreductase (deaminating), EC 1.4.3.4, 1.4.3.9
   H2O + O2 + Phenethylamine → H2O2 + NH3 + alpha-Tolualdehyde  (cytosol)
   Genes: BCPNCO_18240

13. 5-Hydroxytryptamine:oxygen oxidoreductase(deaminating)(flavin-containing), EC 1.4.3.4, 1.4.3.9
   H2O + O2 + Serotonin → H2O2 + NH3 + 5-Hydroxyindoleacetaldehyde  (cytosol)
   Genes: BCPNCO_18240

14. 4-[(1R)-1-Hydroxy-2-(methylamino)ethyl]-1,2-benzenediol:oxygen oxidoreductase(deaminating)(flavin-containing), EC 1.4.3.4, 1.4.3.9
   H2O + O2 + L-Adrenaline → H2O2 + 3,4-Dihydroxymandelaldehyde + Methanamine  (cytosol)
   Genes: BCPNCO_18240

15. N-Acetylputrescine:oxygen oxidoreductase(deaminating)(flavin-containing), EC 1.4.3.4, 1.4.3.9
   H2O + O2 + N-Acetylputrescine → H2O2 + NH3 + N4-Acetylaminobutanal  (cytosol)
   Genes: BCPNCO_18240

16. 4-(2-Aminoethyl)-1,2-benzenediol:oxygen oxidoreductase(deaminating)(flavin-containing), EC 1.4.3.4, 1.4.3.9
   H2O + O2 + Dopamine → H2O2 + NH3 + Protocatechuatealdehyde  (cytosol)
   Genes: BCPNCO_18240

17. N-Methylhistamine:oxygen oxidoreductase (deaminating) (copper-containing), EC 1.4.3.4, 1.4.3.9
   H2O + O2 + 3-Methylhistamine → H2O2 + NH3 + Methylimidazoleacetaldehyde  (cytosol)
   Genes: BCPNCO_18240

18. rxn03282, EC 1.1.1.1
   NAD + 5beta-Cholestane-3alpha,7alpha,26-triol ⇌ H+ + NADH + 3alpha,7alpha-Dihydroxy-5beta-cholestan-26-al  (cytosol)
   Genes: BCPNCO_17245 or BCPNCO_19285 or BCPNCO_19935

19. 3-Methoxytyramine:oxygen oxidoreductase (deaminating) (copper-containing), EC 1.4.3.4, 1.4.3.9
   H2O + O2 + 3-Methoxytyramine → H2O2 + NH3 + 3-Methoxy-4-hydroxyphenylacetaldehyde  (cytosol)
   Genes: BCPNCO_18240

20. L-Normetanephrine:oxygen oxidoreductase (deaminating) (copper-containing), EC 1.4.3.4, 1.4.3.9
   H2O + O2 + L-Normetanephrine → H2O2 + NH3 + 3-Methoxy-4-hydroxyphenylglycolaldehyde  (cytosol)
   Genes: BCPNCO_18240

21. L-Metanephrine:oxygen oxidoreductase (deaminating) (flavin-containing), EC 1.4.3.4, 1.4.3.9
   H2O + O2 + L-Metanephrine → H2O2 + Methanamine + 3-Methoxy-4-hydroxyphenylglycolaldehyde  (cytosol)
   Genes: BCPNCO_18240

22. 3-Hydroxykynurenamine:oxygen oxidoreductase(deaminating)(flavin-containing), EC 1.4.3.4, 1.4.3.9
   O2 + 3-Hydroxykynurenamine → H2O2 + NH3 + Quinoline-4,8-diol  (cytosol)
   Genes: BCPNCO_18240

23. 5-Hydroxykynurenamine:oxygen oxidoreductase(deaminating)(flavin-containing), EC 1.4.3.4, 1.4.3.9
   O2 + 5-Hydroxykynurenamine → H2O2 + NH3 + Quinoline-4,6-diol  (cytosol)
   Genes: BCPNCO_18240

24. 3-Methylbutanol:NAD(P) oxidoreductase, EC 1.1.1.1
   NAD + Isoamyl alcohol ⇌ H+ + NADH + 3-Methylbutanal  (cytosol)
   Genes: BCPNCO_17245 or BCPNCO_19285 or BCPNCO_19935

25. 1-hydroxymethylnaphthalene:NAD+ oxidoreductase, EC 1.1.1.1
   NAD + 1-Naphthalenemethanol ⇌ H+ + NADH + 1-Naphthaldehyde  (cytosol)
   Genes: BCPNCO_17245 or BCPNCO_19285 or BCPNCO_19935

26. (2-naphthyl)methanol:NAD+ oxidoreductase, EC 1.1.1.1
   NAD + (2-Naphthyl)methanol ⇌ H+ + NADH + 2-Naphthaldehyde  (cytosol)
   Genes: BCPNCO_17245 or BCPNCO_19285 or BCPNCO_19935

27. Trichloroethanol:NAD+ oxidoreductase, EC 1.1.1.1
   H+ + NADH + Chloral hydrate → H2O + NAD + Trichloroethanol  (cytosol)
   Genes: BCPNCO_17245 or BCPNCO_19285 or BCPNCO_19935

28. alcophosphamide:NAD+ oxidoreductase, EC 1.1.1.1
   H+ + NADH + Aldophosphamide ⇌ NAD + Alcophosphamide  (cytosol)
   Genes: BCPNCO_17245 or BCPNCO_19285 or BCPNCO_19935

29. 2-phenyl-1,3-propanediol monocarbamate:NAD+ oxidoreductase, EC 1.1.1.1
   NAD + 2-Phenyl-1,3-propanediol monocarbamate ⇌ H+ + NADH + 3-Carbamoyl-2-phenylpropionaldehyde  (cytosol)
   Genes: BCPNCO_17245 or BCPNCO_19285 or BCPNCO_19935

30. 4-hydroxy-5-phenyltetrahydro-1,3-oxazin-2-one:NAD+ oxidoreductase, EC 1.1.1.1
   NAD + 4-Hydroxy-5-phenyltetrahydro-1,3-oxazin-2-one ⇌ H+ + NADH + 5-Phenyl-1,3-oxazinane-2,4-dione  (cytosol)
   Genes: BCPNCO_17245 or BCPNCO_19285 or BCPNCO_19935

31. didemethylcitalopram:oxygen oxidoreductase(deaminating)(flavin-containing), EC 1.4.3.4, 1.4.3.9
   H2O + O2 + Didemethylcitalopram → H2O2 + NH3 + Citalopram aldehyde  (cytosol)
   Genes: BCPNCO_18240

32. Citalopram:oxygen oxidoreductase(deaminating)(flavin-containing), EC 1.4.3.4, 1.4.3.9
   H2O + O2 + Citalopram → H2O2 + Citalopram aldehyde + (CH3)2NH  (cytosol)
   Genes: BCPNCO_18240

33. Demethylcitalopram:oxygen oxidoreductase(deaminating)(flavin-containing), EC 1.4.3.4, 1.4.3.9
   H2O + O2 + Demethylcitalopram → H2O2 + Methanamine + Citalopram aldehyde  (cytosol)
   Genes: BCPNCO_18240

34. trans-3-Chloro-2-propene-1-ol:NAD+ oxidoreductase, EC 1.1.1.1
   NAD + trans-3-Chloro-2-propene-1-ol ⇌ H+ + NADH + 3-Chloroallyl aldehyde  (cytosol)
   Genes: BCPNCO_17245 or BCPNCO_19285 or BCPNCO_19935

35. cis-3-Chloro-2-propene-1-ol:NAD+ oxidoreductase, EC 1.1.1.1
   NAD + cis-3-Chloro-2-propene-1-ol ⇌ H+ + NADH + cis-3-Chloroallyl aldehyde  (cytosol)
   Genes: BCPNCO_17245 or BCPNCO_19285 or BCPNCO_19935

Subsystem: salidroside biosynthesis